Tyrosine, Tryptophan, and Phenylalanine Metabolism in Microbacterium gubbeenense DSM 15944
Subsystem of EMBL GEMs Microbacterium gubbeenense DSM 15944, a genome-scale metabolic model of Microbacterium gubbeenense DSM 15944. It holds 20 reactions and 18 genes.
The model file names no subsystems; reactions are grouped by the subsystem or pathway that their identifiers have in BiGG, VMH, KEGG or MetaCyc, so a group may be only a fragment of its pathway.

1. Anthranilate phosphoribosyltransferase (ANPRT), EC 2.4.2.18
   Anthranilate + 5-Phospho-alpha-D-ribose 1-diphosphate => Diphosphate + N-(5-Phospho-D-ribosyl)anthranilate  (cytosol)
   Genes: trpD [WP_029152178_1]

2. Phosphoribosylanthranilate isomerase (irreversible) (PRAIi), EC 5.3.1.24
   N-(5-Phospho-D-ribosyl)anthranilate => 1-(2-Carboxyphenylamino)-1-deoxy-D-ribulose 5-phosphate  (cytosol)
   Genes: priA [WP_029152247_1]

3. Indole-3-glycerol-phosphate synthase (IGPS), EC 4.1.1.48
   1-(2-Carboxyphenylamino)-1-deoxy-D-ribulose 5-phosphate + H+ => C'-(3-Indolyl)-glycerol 3-phosphate + CO2 + H2O  (cytosol)
   Genes: trpC [WP_036321357_1]

4. Tryptophan synthase (indoleglycerol phosphate) (TRPS1), EC 4.2.1.20
   C'-(3-Indolyl)-glycerol 3-phosphate + L-Serine => Glyceraldehyde 3-phosphate + H2O + L-Tryptophan  (cytosol)
   Genes: trpA [WP_029151915_1] and trpB [WP_029151916_1]

5. Tryptophan synthase (indoleglycerol phosphate) (TRPS3), EC 4.2.1.20
   C'-(3-Indolyl)-glycerol 3-phosphate => Glyceraldehyde 3-phosphate + Indole  (cytosol)
   Genes: trpA [WP_029151915_1] and trpB [WP_029151916_1]

6. Tryptophan synthase (indole) (TRPS2), EC 4.2.1.20
   Indole + L-Serine => H2O + L-Tryptophan  (cytosol)
   Genes: trpA [WP_029151915_1] and trpB [WP_029151916_1]

7. 3-deoxy-D-arabino-heptulosonate 7-phosphate synthetase (DDPA), EC 2.5.1.54
   D-Erythrose 4-phosphate + H2O + Phosphoenolpyruvate => 2-Dehydro-3-deoxy-D-arabino-heptonate 7-phosphate + Phosphate  (cytosol)
   Genes: G510_RS0109120 [WP_029153390_1]

8. 3-dehydroquinate synthase (DHQS), EC 4.2.3.4
   2-Dehydro-3-deoxy-D-arabino-heptonate 7-phosphate => 3-Dehydroquinate + Phosphate  (cytosol)
   Genes: aroB [WP_051216079_1]

9. 3-dehydroquinate dehydratase, irreversible (DHQTi), EC 4.2.1.10
   3-Dehydroquinate => 3-Dehydroshikimate + H2O  (cytosol)
   Genes: aroQ [WP_029153721_1]

10. Shikimate dehydrogenase (SHK3Dr), EC 1.1.1.282
   3-Dehydroshikimate + H+ + NADPH <=> NADP+ + Shikimate  (cytosol)
   Genes: G510_RS0100280 [WP_029151944_1]

11. Shikimate kinase (SHKK), EC 2.7.1.71
   ATP + Shikimate => ADP + H+ + Shikimate 5-phosphate  (cytosol)
   Genes: G510_RS0100270 [WP_029151942_1]

12. 3-phosphoshikimate 1-carboxyvinyltransferase (PSCVT), EC 2.5.1.19
   Phosphoenolpyruvate + Shikimate 5-phosphate <=> 5-O-(1-Carboxyvinyl)-3-phosphoshikimate + Phosphate  (cytosol)
   Genes: aroA [WP_029152591_1]

13. Chorismate synthase (CHORS), EC 4.2.3.5
   5-O-(1-Carboxyvinyl)-3-phosphoshikimate => Chorismate + Phosphate  (cytosol)
   Genes: aroC [WP_029151943_1]

14. Chorismate mutase (CHORM), EC 5.4.99.5
   Chorismate => Prephenate  (cytosol)
   Genes: G510_RS0113550 [WP_029154047_1]

15. Prephenate dehydrogenase (PPND), EC 1.3.1.12
   NAD+ + Prephenate => 3-(4-Hydroxyphenyl)pyruvate + CO2 + NADH  (cytosol)
   Genes: G510_RS0111215 [WP_029153701_1] or G510_RS0113550 [WP_029154047_1]

16. Tyrosine transaminase (TYRTA), EC 2.6.1.1, 2.6.1.5, 2.6.1.57
   2-Oxoglutarate + L-Tyrosine <=> 3-(4-Hydroxyphenyl)pyruvate + L-Glutamate  (cytosol)
   Genes: G510_RS0100390 [WP_029151962_1] or G510_RS0104715 [WP_029152690_1]

17. Phenylalanine transaminase (PHETA1), EC 2.6.1.9
   2-Oxoglutarate + L-Phenylalanine <=> L-Glutamate + Phenylpyruvate  (cytosol)
   Genes: G510_RS0100390 [WP_029151962_1] or G510_RS0104715 [WP_029152690_1] or G510_RS0108165 [WP_029153233_1]

18. Indolepyruvate ferredoxin oxidoreductase (phenylpyvurate) (IOR2b)
   CoA + Phenylpyruvate + Ferredoxin (oxidized form 4:2) <=> CO2 + H+ + Phenylacetyl-CoA + Ferredoxin (reduced form 4:2)  (cytosol)

19. Prephenate dehydratase (PPNDH), EC 4.2.1.91
   H+ + Prephenate => CO2 + H2O + Phenylpyruvate  (cytosol)
   Genes: pheA [WP_029154174_1]

20. Indole 3 pyruvate decarboxylase (INDPYRD), EC 4.1.1.74
   H+ + Indolepyruvate <=> CO2 + Indole 3 acetaldehyde  (cytosol)

Genes: trpD, G510_RS0113550, aroC, G510_RS0109120, aroB, aroQ, trpC, G510_RS0100390, G510_RS0104715, G510_RS0108165, G510_RS0111215, pheA, priA, aroA, G510_RS0100280, G510_RS0100270, trpA, trpB